AGORA2 Blautia nov ERR2230110: NAD metabolism
Organism: Blautia nov ERR2230110
15 reactions and 12 genes.

1. L-aspartate oxidase, EC 1.4.3.16
   L-aspartate + H2O + O2 -> Hydrogen peroxide + Ammonium + Oxaloacetate  (cytosol)
   Genes: ERR2230110.contigs.RAST.CDS.793
   MetaNetX MNXR81763

2. L-aspartate oxidase, EC 1.4.3.16
   L-aspartate + Fumarate -> H+ + Iminoaspartate + Succinate  (cytosol)

3. quinolinate synthase, EC 4.1.99.-
   Dihydroxyacetone phosphate + Iminoaspartate -> 2 H2O + phosphate + quinolinate(2-)  (cytosol)
   Genes: ERR2230110.contigs.RAST.CDS.796
   MetaNetX MNXR84092

4. Nicotinate-Nucleotide Diphosphorylase (Carboxylating), EC 2.4.2.19
   2 H+ + 5-Phospho-alpha-D-ribose 1-diphosphate + quinolinate(2-) -> CO2 + Nicotinate D-ribonucleotide + Diphosphate  (cytosol)
   Genes: ERR2230110.contigs.RAST.CDS.794
   Rhea 12736; KEGG R03348; MetaNetX MNXR101980

5. Nicotinate-Nucleotide Adenylyltransferase, EC 2.7.7.1, 2.7.7.18
   ATP + H+ + Nicotinate D-ribonucleotide -> Deamino-NAD+ + Diphosphate  (cytosol)
   Genes: ERR2230110.contigs.RAST.CDS.3322
   Rhea 22863; KEGG R03005; MetaNetX MNXR101978

6. NAD synthase (nh3), EC 6.3.1.5, 6.3.5.1
   ATP + Deamino-NAD+ + Ammonium -> AMP + H+ + NAD+ + Diphosphate  (cytosol)
   Genes: ERR2230110.contigs.RAST.CDS.1594
   Rhea 21191; KEGG R00189; MetaNetX MNXR101897

7. NAD Synthase (Glutamine-Hydrolysing), EC 6.3.5.1
   ATP + Deamino-NAD+ + L-glutamine + H2O -> AMP + L-glutamate + H+ + NAD+ + Diphosphate  (cytosol)
   Genes: ERR2230110.contigs.RAST.CDS.1594
   Rhea 24387; KEGG R00257; MetaNetX MNXR97678

8. Nicotinate-nucleotide dimethylbenzimidazole phosphoribosyltransferase, EC 2.4.2.21
   5,6-Dimethylbenzimidazole + Nicotinate D-ribonucleotide -> N1-(5-Phospho-alpha-D-ribosyl)-5,6-dimethylbenzimidazole + H+ + Nicotinate  (cytosol)
   Genes: ERR2230110.contigs.RAST.CDS.2133
   MetaNetX MNXR3837

9. NAPRTase, EC 2.4.2.11
   H+ + Nicotinate + 5-Phospho-alpha-D-ribose 1-diphosphate -> Nicotinate D-ribonucleotide + Diphosphate  (cytosol)
   Genes: ERR2230110.contigs.RAST.CDS.289
   MetaNetX MNXR101910

10. Nicotinate D-Ribonucleotide Phosphohydrolase, EC 3.1.3.-, 3.1.3.5
   H2O + Nicotinate D-ribonucleotide -> Nicotinate D-ribonucleoside + phosphate  (cytosol)
   Genes: ERR2230110.contigs.RAST.CDS.2818 or ERR2230110.contigs.RAST.CDS.1798 or ERR2230110.contigs.RAST.CDS.2819
   Rhea 30938; KEGG R03346; MetaNetX MNXR102027

11. nucleotide phosphatase, EC 2.4.2.1
   H+ + Nicotinate + alpha-D-Ribose 1-phosphate <-> Nicotinate D-ribonucleoside + phosphate  (cytosol)
   Genes: ERR2230110.contigs.RAST.CDS.2713
   MetaNetX MNXR3856

12. L-aspartate oxidase, EC 1.4.3.16
   L-aspartate + O2 -> Hydrogen peroxide + H+ + Iminoaspartate  (cytosol)
   Genes: ERR2230110.contigs.RAST.CDS.793
   MetaNetX MNXR81767

13. NAD Kinase, EC 2.7.1.23
   ATP + NAD+ -> ADP + H+ + NADP+  (cytosol)
   Genes: ERR2230110.contigs.RAST.CDS.2586
   Rhea 18632; KEGG R00104; MetaNetX MNXR101882

14. NAD kinase (dTTP), EC 2.7.1.23
   dTTP + NAD+ -> dTDP + H+ + NADP+  (cytosol)
   Genes: ERR2230110.contigs.RAST.CDS.2586
   MetaNetX MNXR94325

15. Purine-Nucleoside Phosphorylase, EC 2.4.2.-, 2.4.2.1
   phosphate + N-Ribosylnicotinamide <-> H+ + Nicotinamide + alpha-D-Ribose 1-phosphate  (cytosol)
   Genes: ERR2230110.contigs.RAST.CDS.2713
   KEGG R02294; MetaNetX MNXR103048

Genes: ERR2230110.contigs.RAST.CDS.793, ERR2230110.contigs.RAST.CDS.2586, ERR2230110.contigs.RAST.CDS.1594, ERR2230110.contigs.RAST.CDS.289, ERR2230110.contigs.RAST.CDS.3322, ERR2230110.contigs.RAST.CDS.2133, ERR2230110.contigs.RAST.CDS.794, ERR2230110.contigs.RAST.CDS.2713, ERR2230110.contigs.RAST.CDS.2818, ERR2230110.contigs.RAST.CDS.1798, ERR2230110.contigs.RAST.CDS.2819, ERR2230110.contigs.RAST.CDS.796